Nucleotide interconversion in Holdemania filiformis
Subsystem of Holdemania filiformis VPI J1-31B-1, DSM 12042 (opencobra/cobratoolbox), a genome-scale metabolic model of Holdemania filiformis. It holds 60 reactions and 32 genes.

1. Adenylate Kinase (ADK1), EC 2.7.4.3
   AMP + ATP <=> 2 ADP  (cytosol)
   Genes: 545696.5.peg.1169

2. Adentylate Kinase (GTP) (ADK3), EC 2.7.4.10, 2.7.4.4
   AMP + GTP <=> ADP + GDP  (cytosol)
   Genes: 545696.5.peg.1169

3. Adenylate Cyclase (ADNCYC), EC 4.6.1.1
   ATP => 3,5-cyclic AMP(1-) + Diphosphate  (cytosol)
   Genes: 545696.5.peg.2413

4. ADPribose Diphosphatase (ADPRDP), EC 3.6.1.13
   ADPribose + Water => AMP + 2 proton + alpha-D-Ribose 5-phosphate  (cytosol)
   Genes: 545696.5.peg.2207 or 545696.5.peg.891

5. Adenylosuccinate Synthase (ADSS), EC 6.3.4.4
   L-aspartate(1-) + GTP + IMP => N6-(1,2-Dicarboxyethyl)-AMP + GDP + 2 proton + hydrogenphosphate  (cytosol)
   Genes: 545696.5.peg.2825

6. 3, 5-Bisphosphate Nucleotidase (BPNT), EC 3.1.3.7, 3.1.3.97
   Water + adenosine 3,5-bismonophosphate(4-) => AMP + hydrogenphosphate  (cytosol)

7. ATPcytidine 5-Phosphotransferase (CYTDK1), EC 2.7.1.213, 2.7.1.48
   ATP + Cytidine => ADP + CMP + proton  (cytosol)
   Genes: 545696.5.peg.1991 or 545696.5.peg.2859

8. cytidine kinase (GTP) (CYTDK2), EC 2.7.1.213, 2.7.1.48
   Cytidine + GTP => CMP + GDP + proton  (cytosol)
   Genes: 545696.5.peg.1991 or 545696.5.peg.2859

9. Cytidylate Kinase (CMP) (CYTK1), EC 2.7.4.14, 2.7.4.25
   ATP + CMP <=> ADP + CDP  (cytosol)
   Genes: 545696.5.peg.1463 or 545696.5.peg.3115 or 545696.5.peg.3372

10. adenylate kinase (CTP) (ADK5)
   AMP + CTP <=> ADP + CDP  (cytosol)
   Genes: 545696.5.peg.1169

11. Nucleoside-Diphosphate Kinase (ATP:CDP) (NDPK3), EC 2.7.4.6
   ATP + CDP <=> ADP + CTP  (cytosol)

12. dCTP deaminase (DCTPD2), EC 3.5.4.13
   CTP + Water + proton => Ammonium + UTP  (cytosol)
   Genes: 545696.5.peg.1402

13. CTP Synthase (NH3) (CTPS1), EC 6.3.4.2
   ATP + Ammonium + UTP => ADP + CTP + 2 proton + hydrogenphosphate  (cytosol)
   Genes: 545696.5.peg.237

14. ribonucleoside-triphosphate reductase (CTP) (RNTR3), EC 1.17.4.2
   CTP + Reduced thioredoxin => dCTP + Water + Oxidized thioredoxin  (cytosol)
   Genes: 545696.5.peg.2177 or 545696.5.peg.3392

15. adenylate kinase (dCTP) (ADK8)
   AMP + dCTP <=> ADP + dCDP  (cytosol)
   Genes: 545696.5.peg.1169

16. Cytidylate Kinase (dCMP) (CYTK2), EC 2.7.4.13, 2.7.4.14, 2.7.4.25
   ATP + dCMP <=> ADP + dCDP  (cytosol)
   Genes: 545696.5.peg.1463 or 545696.5.peg.3115 or 545696.5.peg.3372

17. Nucleoside-Diphosphate Kinase (ATP:dCDP) (NDPK7), EC 2.7.4.6
   ATP + dCDP <=> ADP + dCTP  (cytosol)

18. dCTP deaminase (DCTPD), EC 3.5.4.13
   dCTP + Water + proton => dUTP + Ammonium  (cytosol)
   Genes: 545696.5.peg.1402

19. adenylate kinase (dUTP) (ADK11)
   AMP + dUTP <=> ADP + dUDP  (cytosol)
   Genes: 545696.5.peg.1169

20. Nucleoside-Diphosphate Kinase (ATP:dUDP) (NDPK6), EC 2.7.4.6
   ATP + dUDP <=> ADP + dUTP  (cytosol)

21. ATP:dUMP Phosphotransferase (URIDK3)
   ATP + dUMP <=> ADP + dUDP  (cytosol)
   Genes: 545696.5.peg.2501

22. UTPcytidine 5-phosphotransferase (CYTDK4)
   Cytidine + UTP => CMP + proton + UDP  (cytosol)
   Genes: 545696.5.peg.1991 or 545696.5.peg.2859

23. Nucleoside-Diphosphate Kinase (ATP:UDP) (NDPK2), EC 2.7.4.6
   ATP + UDP <=> ADP + UTP  (cytosol)

24. ribonucleoside-triphosphate reductase (UTP) (RNTR4), EC 1.17.4.2
   Reduced thioredoxin + UTP => dUTP + Water + Oxidized thioredoxin  (cytosol)
   Genes: 545696.5.peg.2177 or 545696.5.peg.3392

25. Uridine triphosphate:AMP phosphotransferase (UTPATPT)
   AMP + UTP <=> ADP + UDP  (cytosol)
   Genes: 545696.5.peg.1169

26. Ribonucleoside-Diphosphate Reductase (CDP) (RNDR3), EC 1.17.4.1
   CDP + Reduced thioredoxin => dCDP + Water + Oxidized thioredoxin  (cytosol)
   Genes: 545696.5.peg.603 and 545696.5.peg.604

27. Deoxyadenosine Deaminase (DADA), EC 3.5.4.4
   2-deoxyadenosine + Water + proton => Deoxyinosine + Ammonium  (cytosol)
   Genes: 545696.5.peg.1219 or 545696.5.peg.3375

28. Deoxyguanylate Kinase (dGMP:ATP) (DGK1), EC 2.7.4.12, 2.7.4.13, 2.7.4.8
   ATP + dGMP <=> ADP + dGDP  (cytosol)
   Genes: 545696.5.peg.2574 or 545696.5.peg.29

29. adenylate kinase (dGTP) (ADK9)
   AMP + dGTP <=> ADP + dGDP  (cytosol)
   Genes: 545696.5.peg.1169

30. Nucleoside-Diphosphate Kinase (ATP:dGDP) (NDPK5), EC 2.7.4.6
   ATP + dGDP <=> ADP + dGTP  (cytosol)

31. Nucleoside triphosphate tripolyhydrolase (NTPTP1), EC 3.1.5.1
   dGTP + Water => Deoxyguanosine + triphosphate(5-)  (cytosol)
   Genes: 545696.5.peg.1013 or 545696.5.peg.1114

32. adenylate kinase (Inorganic triphosphate) (ADK2), EC 2.7.4.3
   AMP + triphosphate(5-) <=> ADP + Diphosphate  (cytosol)
   Genes: 545696.5.peg.1169

33. Deoxyuridine Kinase (ATP:Deoxyuridine) (DURIK1), EC 2.7.1.145, 2.7.1.21
   ATP + Deoxyuridine => ADP + dUMP + proton  (cytosol)
   Genes: 545696.5.peg.680

34. Deoxyuridine Phosphorylase (DURIPP), EC 2.4.2.1, 2.4.2.2, 2.4.2.3
   Deoxyuridine + hydrogenphosphate <=> 2-Deoxy-D-ribose 1-phosphate + uracil  (cytosol)
   Genes: 545696.5.peg.2454 or 545696.5.peg.3433

35. Guanosine ribohydrolase (GNNUC), EC 3.2.2.1, 3.2.2.8
   Guanosine + Water => Guanine + D-ribose  (cytosol)
   Genes: 545696.5.peg.1417

36. IMP Dehydrogenase (IMPD), EC 1.1.1.205
   Water + IMP + Nicotinamide adenine dinucleotide => proton + Nicotinamide adenine dinucleotide - reduced + Xanthosine 5-phosphate  (cytosol)
   Genes: 545696.5.peg.2964

37. GMP Synthase (GMPS2), EC 6.3.5.2
   ATP + L-glutamine + Water + Xanthosine 5-phosphate => AMP + L-glutamate(1-) + GMP + 2 proton + Diphosphate  (cytosol)
   Genes: 545696.5.peg.2963 or 545696.5.peg.3159

38. Guanylate Kinase (GMP:ATP) (GK1), EC 2.7.4.8
   ATP + GMP <=> ADP + GDP  (cytosol)
   Genes: 545696.5.peg.2574 or 545696.5.peg.29

39. guanylate kinase (GMPdATP) (GK2), EC 2.7.4.8
   dATP + GMP <=> dADP + GDP  (cytosol)
   Genes: 545696.5.peg.2574 or 545696.5.peg.29

40. adenylate kinase (dATP) (ADK7)
   AMP + dATP <=> ADP + dADP  (cytosol)
   Genes: 545696.5.peg.1169

41. Nucleoside-Diphosphate Kinase (ATP:dADP) (NDPK8), EC 2.7.4.6
   ATP + dADP <=> ADP + dATP  (cytosol)

42. ATP:AMP Phosphotransferase Ec:2.7.4.11 (r0345)
   ATP + dAMP(2-) <=> ADP + dADP  (cytosol)
   Genes: 545696.5.peg.1169

43. Inosine hydrolase (INSH), EC 3.2.2.1, 3.2.2.2, 3.2.2.8
   Water + Inosine => Hypoxanthine + D-ribose  (cytosol)
   Genes: 545696.5.peg.1417

44. Nucleoside-Diphosphate Kinase (ATP:GDP) (NDPK1), EC 2.7.4.6
   ATP + GDP <=> ADP + GTP  (cytosol)

45. Purine-Nucleoside Phosphorylase (Adenosine) (PUNP1), EC 2.4.2.1
   Adenosine + hydrogenphosphate <=> Adenine + alpha-D-Ribose 1-phosphate  (cytosol)
   Genes: 545696.5.peg.2454 or 545696.5.peg.3433

46. adenine deaminase (ADD), EC 3.5.4.2
   Adenine + Water + proton => Hypoxanthine + Ammonium  (cytosol)
   Genes: 545696.5.peg.329

47. Purine-Nucleoside Phosphorylase (Xanthosine) (PUNP7), EC 2.4.2.-, 2.4.2.1
   hydrogenphosphate + xanthosine <=> alpha-D-Ribose 1-phosphate + Xanthine  (cytosol)
   Genes: 545696.5.peg.2454 or 545696.5.peg.3433

48. Ribonucleoside-Diphosphate Reductase (ADP) (RNDR1), EC 1.17.4.1
   ADP + Reduced thioredoxin => dADP + Water + Oxidized thioredoxin  (cytosol)
   Genes: 545696.5.peg.603 and 545696.5.peg.604

49. Ribonucleoside-Diphosphate Reductase (GDP) (RNDR2), EC 1.17.4.1
   GDP + Reduced thioredoxin => dGDP + Water + Oxidized thioredoxin  (cytosol)
   Genes: 545696.5.peg.603 and 545696.5.peg.604

50. Ribonucleoside-Diphosphate Reductase (UDP) (RNDR4), EC 1.17.4.1
   Reduced thioredoxin + UDP => dUDP + Water + Oxidized thioredoxin  (cytosol)
   Genes: 545696.5.peg.603 and 545696.5.peg.604

51. ribonucleoside-triphosphate reductase (ATP) (RNTR1), EC 1.17.4.2
   ATP + Reduced thioredoxin => dATP + Water + Oxidized thioredoxin  (cytosol)
   Genes: 545696.5.peg.2177 or 545696.5.peg.3392

52. ribonucleoside-triphosphate reductase (GTP) (RNTR2), EC 1.17.4.2
   GTP + Reduced thioredoxin => dGTP + Water + Oxidized thioredoxin  (cytosol)
   Genes: 545696.5.peg.2177 or 545696.5.peg.3392

53. Thymidine Kinase (ATP:Thymidine) (TMDK1), EC 2.7.1.145, 2.7.1.21
   ATP + Thymidine => ADP + dTMP + proton  (cytosol)
   Genes: 545696.5.peg.680

54. DTMP Kinase (DTMPK), EC 2.7.4.12, 2.7.4.13, 2.7.4.9
   ATP + dTMP => ADP + dTDP  (cytosol)
   Genes: 545696.5.peg.2338

55. adenylate kinase (dTTP) (ADK10)
   AMP + dTTP <=> ADP + dTDP  (cytosol)
   Genes: 545696.5.peg.1169

56. Nucleoside-Diphosphate Kinase (ATP:dTDP) (NDPK4), EC 2.7.4.6
   ATP + dTDP <=> ADP + dTTP  (cytosol)

57. UMP Kinase (UMPK), EC 2.7.4.14, 2.7.4.22, 2.7.4.4
   ATP + UMP <=> ADP + UDP  (cytosol)
   Genes: 545696.5.peg.2501

58. Xanthosine hydrolase (XTSNH), EC 3.2.2.1
   Water + xanthosine => D-ribose + Xanthine  (cytosol)
   Genes: 545696.5.peg.1417

59. ITPcytidine 5-phosphotransferase (CYTDK3)
   Cytidine + ITP(3-) => CMP + proton + IDP(3-)  (cytosol)
   Genes: 545696.5.peg.1463 or 545696.5.peg.3115 or 545696.5.peg.3372

60. Nucleoside-Diphosphate Kinase (ATP:IDP) (NDPK9), EC 2.7.4.6
   ATP + IDP(3-) <=> ADP + ITP(3-)  (cytosol)

Genes: 545696.5.peg.329, 545696.5.peg.1169, 545696.5.peg.2413, 545696.5.peg.2207, 545696.5.peg.891, 545696.5.peg.2825, 545696.5.peg.237, 545696.5.peg.1991, 545696.5.peg.2859, 545696.5.peg.1463, 545696.5.peg.3115, 545696.5.peg.3372, 545696.5.peg.1219, 545696.5.peg.3375, 545696.5.peg.1402, 545696.5.peg.2574, 545696.5.peg.29, 545696.5.peg.2338, 545696.5.peg.680, 545696.5.peg.2454, 545696.5.peg.3433, 545696.5.peg.2963, 545696.5.peg.3159, 545696.5.peg.1417, 545696.5.peg.2964, 545696.5.peg.1013, 545696.5.peg.1114, 545696.5.peg.603, 545696.5.peg.604, 545696.5.peg.2177, 545696.5.peg.3392, 545696.5.peg.2501